Chlorocyclohexane and chlorobenzene degradation in Bacillus cereus (strain ATCC 10987)
Subsystem of Path2Models BMID000000141421, a genome-scale metabolic model of Bacillus cereus (strain ATCC 10987). It holds 4 reactions and 3 genes.
The model assigns no subsystems; reactions are grouped by the KEGG pathway of their KEGG reaction, so a group may be only a fragment of its pathway. Arrows are two-way because the pipeline did not curate directions.

- H2O + NADP(+) + benzene-1,2,4-triol <-> H(+) + hydroquinone + dioxygen + NADPH in the intracellular. R06851 (EC 1.14.13.-), encoded by BCE_3518.
- H2O + 2,6-dichloro-p-hydroquinone + NAD(+) <-> H(+) + NADH(2-) + dioxygen + 2,6-dichlorophenol in the intracellular. R05448 (EC 1.14.13.-), encoded by BCE_3518.
- H2O + 2,6-dichloro-p-hydroquinone + Cl(-) + 2 NAD(+) <-> H(+) + 2 NADH(2-) + dioxygen + 2,4,6-trichlorophenol in the intracellular. R05449 (EC 1.14.13.-), encoded by BCE_3518.
- H(+) + glycolate + Cl(-) <-> chloroacetate + H2O in the intracellular. Chloroacetic acid halidohydrolase (EC 3.8.1.10, 3.8.1.2, 3.8.1.3, 3.8.1.9), encoded by BCE_3362 or BCE_5537.